Glutamate metabolism in an organism or community that the file does not name
Subsystem of iVM679 (opencobra/m_model_collection), a genome-scale metabolic model of an organism or community that the file does not name. It holds 4 reactions.
The model file names no subsystems; reactions are grouped by the subsystem or pathway that their identifiers have in BiGG, VMH, KEGG or MetaCyc, so a group may be only a fragment of its pathway.

1. glutaminase, EC 1.4.1.13, 1.4.7.1, 3.5.1.2
   h2o + gln-L => glu-L + nh4  (cytoplasm)

2. glutamate dehydrogenase (NADP), EC 1.4.1.13, 1.4.1.3, 1.4.1.4
   glu-L + h2o + nadp <=> nadph + h + akg + nh4  (cytoplasm)

3. glutamate synthase (NADPH), EC 1.4.1.13
   nadph + h + akg + gln-L => 2 glu-L + nadp  (cytoplasm)

4. glutamine synthetase, EC 6.3.1.2
   glu-L + atp + nh4 => pi + h + adp + gln-L  (cytoplasm)